One subsystem of Path2Models BMID000000142737, a genome-scale metabolic model of Corynebacterium pseudotuberculosis 1/06-A: 6 reactions and 7 genes.
The model assigns no subsystems; reactions are grouped by the KEGG pathway of their KEGG reaction, so a group may be only a fragment of its pathway. Arrows are two-way because the pipeline did not curate directions.

1. ATP:D-glucose 6-phosphotransferase, EC 2.7.1.1, 2.7.1.2
   H(+) + beta-D-glucose 6-phosphate(2-) + ADP <=> ATP + D-glucopyranose  (intracellular)
   Genes: Cp106_1398 or Cp106_2019

2. 1D-myo-inositol-3-phosphate lyase (isomerizing), EC 5.5.1.4
   beta-D-glucose 6-phosphate(2-) <=> 1D-myo-inositol 3-phosphate(2-)  (intracellular)
   Genes: Cp106_0067

3. 1D-myo-Inositol 3-phosphate phosphohydrolase, EC 3.1.3.25
   H2O + 1D-myo-inositol 3-phosphate(2-) <=> myo-inositol + phosphate  (intracellular)
   Genes: Cp106_1334

4. dTDPglucose 4,6-hydro-lyase, EC 4.2.1.46
   H2O + dTDP-4-dehydro-6-deoxy-alpha-D-glucose <=> dTDP-alpha-D-glucose  (intracellular)
   Genes: Cp106_0228

5. dTTP:alpha-D-glucose-1-phosphate thymidylyltransferase, EC 2.7.7.24, 2.7.7.33
   H(+) + diphosphate(3-) + dTDP-alpha-D-glucose <=> H(+) + dTTP(3-) + alpha-D-glucose 1-phosphate(2-)  (intracellular)
   Genes: Cp106_0226

6. alpha-D-Glucose 1-phosphate 1,6-phosphomutase, EC 5.4.2.2, 5.4.2.5
   beta-D-glucose 6-phosphate(2-) <=> alpha-D-glucose 1-phosphate(2-)  (intracellular)
   Genes: Cp106_1646

Subsystem: Streptomycin biosynthesis